Cytosolic fatty acid synthesis in Saccharomyces cerevisiae
Subsystem of Lahtvee2016 - Automatically generated model for S. cerevisiae - temp38_2 (BioModels MODEL1511100029), a genome-scale metabolic model of Saccharomyces cerevisiae. It holds 40 reactions.

1. Acetyl-CoA carboxylase, EC 6.4.1.2
   ATP + acetyl-CoA + CO2 + H2O <=> ADP + malonyl-CoA + phosphate  (cytosol)

2. [Acyl-carrier-protein] malonyltransferase, EC 2.3.1.39
   malonyl-CoA + acyl-carrier protein <=> CoA + malonyl-[acp]  (cytosol)

3. 3-oxoacyl-[acyl-carrier-protein] synthase, EC 2.3.1.41
   acetyl-[acp] + malonyl-[acp] => CO2 + acetoacetyl-[acp] + acyl-carrier protein  (cytosol)

4. 3-oxoacyl-[acyl-carrier-protein] reductase, EC 1.1.1.100
   NADPH + acetoacetyl-[acp] <=> NADP(+) + (R)-3-hydroxybutanoyl-[acp]  (cytosol)

5. 3-hydroxyacyl-[acyl-carrier-protein] dehydrase, EC 4.2.1.61
   (R)-3-hydroxybutanoyl-[acp] => H2O + trans-but-2-enoyl-[acp]  (cytosol)

6. Enoyl-[acyl-carrier-protein] reductase [NADH], EC 1.3.1.9
   NADPH + trans-but-2-enoyl-[acp] <=> NADP(+) + butyryl-[acp]  (cytosol)

7. Enoyl-[acyl-carrier-protein] reductase [NADH], EC 1.3.1.9
   NADPH + trans-hex-2-enoyl-[acp] <=> NADP(+) + hexanoyl-[acp]  (cytosol)

8. Enoyl-[acyl-carrier-protein] reductase [NADH], EC 1.3.1.9
   NADPH + trans-oct-2-enoyl-[acp] <=> NADP(+) + octanoyl-[acp]  (cytosol)

9. Enoyl-[acyl-carrier-protein] reductase [NADH], EC 1.3.1.9
   NADPH + trans-dec-2-enoyl-[acp] <=> NADP(+) + decanoyl-[acp]  (cytosol)

10. Enoyl-[acyl-carrier-protein] reductase [NADH], EC 1.3.1.9
   NADPH + trans-dodec-2-enoyl-[acp] <=> NADP(+) + dodecanoyl-[acp]  (cytosol)

11. Enoyl-[acyl-carrier-protein] reductase [NADH], EC 1.3.1.9
   NADPH + trans-tetradec-2-enoyl-[acp] <=> NADP(+) + tetradecanoyl-[acp]  (cytosol)

12. Enoyl-[acyl-carrier-protein] reductase [NADH], EC 1.3.1.9
   NADPH + trans-octadec-2-enoyl-[acp] <=> NADP(+) + stearoyl-[acp]  (cytosol)

13. 3-oxoacyl-[acyl-carrier-protein] reductase, EC 1.1.1.100
   NADPH + 3-oxohexanoyl-[acp] <=> NADP(+) + (R)-3-hydroxyhexanoyl-[acp]  (cytosol)

14. 3-hydroxyacyl-[acyl-carrier-protein] dehydrase, EC 4.2.1.61
   (R)-3-hydroxyhexanoyl-[acp] => H2O + trans-hex-2-enoyl-[acp]  (cytosol)

15. 3-oxoacyl-[acyl-carrier-protein] reductase, EC 1.1.1.100
   NADPH + 3-oxooctanoyl-[acp] <=> NADP(+) + (R)-3-hydroxyoctanoyl-[acp]  (cytosol)

16. 3-hydroxyacyl-[acyl-carrier-protein] dehydrase, EC 4.2.1.61
   (R)-3-hydroxyoctanoyl-[acp] => H2O + trans-oct-2-enoyl-[acp]  (cytosol)

17. 3-oxoacyl-[acyl-carrier-protein] reductase, EC 1.1.1.100
   NADPH + 3-oxodecanoyl-[acp] <=> NADP(+) + (R)-3-hydroxydecanoyl-[acp]  (cytosol)

18. 3-hydroxyacyl-[acyl-carrier-protein] dehydrase, EC 4.2.1.61
   (R)-3-hydroxydecanoyl-[acp] => H2O + trans-dec-2-enoyl-[acp]  (cytosol)

19. 3-oxoacyl-[acyl-carrier-protein] reductase, EC 1.1.1.100
   NADPH + 3-oxododecanoyl-[acp] <=> NADP(+) + (R)-3-hydroxydodecanoyl-[acp]  (cytosol)

20. 3-hydroxyacyl-[acyl-carrier-protein] dehydrase, EC 4.2.1.61
   (R)-3-hydroxydodecanoyl-[acp] => H2O + trans-dodec-2-enoyl-[acp]  (cytosol)

21. 3-oxoacyl-[acyl-carrier-protein] reductase, EC 1.1.1.100
   NADPH + 3-oxotetradecanoyl-[acp] <=> NADP(+) + (R)-3-hydroxytetradecanoyl-[acp]  (cytosol)

22. 3-hydroxyacyl-[acyl-carrier-protein] dehydrase, EC 4.2.1.61
   (R)-3-hydroxytetradecanoyl-[acp] => H2O + trans-tetradec-2-enoyl-[acp]  (cytosol)

23. 3-oxoacyl-[acyl-carrier-protein] reductase, EC 1.1.1.100
   NADPH + 3-oxostearoyl-[acp] <=> NADP(+) + 3-hydroxyoctadecanoyl-[acp]  (cytosol)

24. 3-hydroxyacyl-[acyl-carrier-protein] dehydrase, EC 4.2.1.61
   3-hydroxyoctadecanoyl-[acp] => H2O + trans-octadec-2-enoyl-[acp]  (cytosol)

25. [Acyl-carrier-protein] acetyltransferase, EC 2.3.1.38
   CoA + stearoyl-[acp] <=> octadecanoyl-CoA + acyl-carrier protein  (cytosol)

26. [Acyl-carrier-protein] acetyltransferase, EC 2.3.1.38
   CoA + decanoyl-[acp] <=> decanoyl-CoA + acyl-carrier protein  (cytosol)

27. [Acyl-carrier-protein] acetyltransferase, EC 2.3.1.38
   CoA + dodecanoyl-[acp] <=> lauroyl-CoA + acyl-carrier protein  (cytosol)

28. [Acyl-carrier-protein] acetyltransferase, EC 2.3.1.38
   CoA + tetradecanoyl-[acp] <=> myristoyl-CoA + acyl-carrier protein  (cytosol)

29. [Acyl-carrier-protein] acetyltransferase, EC 2.3.1.38
   CoA + hexadecanoyl-[acp] <=> palmitoyl-CoA + acyl-carrier protein  (cytosol)

30. [Acyl-carrier-protein] acetyltransferase, EC 2.3.1.38
   acetyl-CoA + acyl-carrier protein <=> CoA + acetyl-[acp]  (cytosol)

31. Acyl-[acyl-carrier-protein] hydrolase, EC 3.1.2.14
   H2O + stearoyl-[acp] => stearic acid + acyl-carrier protein  (cytosol)

32. Acyl-[acyl-carrier-protein] hydrolase, EC 3.1.2.14
   H2O + tetradecanoyl-[acp] => myristic acid + acyl-carrier protein  (cytosol)

33. Acyl-[acyl-carrier-protein] hydrolase, EC 3.1.2.14
   H2O + dodecanoyl-[acp] => lauric acid + acyl-carrier protein  (cytosol)

34. 3-oxoacyl-[acyl-carrier-protein] synthase, EC 2.3.1.41
   dodecanoyl-[acp] + malonyl-[acp] => CO2 + 3-oxotetradecanoyl-[acp] + acyl-carrier protein  (cytosol)

35. 3-oxoacyl-[acyl-carrier-protein] synthase, EC 2.3.1.41
   decanoyl-[acp] + malonyl-[acp] => CO2 + 3-oxododecanoyl-[acp] + acyl-carrier protein  (cytosol)

36. 3-oxoacyl-[acyl-carrier-protein] synthase, EC 2.3.1.41
   malonyl-[acp] + octanoyl-[acp] => CO2 + 3-oxodecanoyl-[acp] + acyl-carrier protein  (cytosol)

37. 3-oxoacyl-[acyl-carrier-protein] synthase, EC 2.3.1.41
   malonyl-[acp] + hexanoyl-[acp] => CO2 + 3-oxooctanoyl-[acp] + acyl-carrier protein  (cytosol)

38. 3-oxoacyl-[acyl-carrier-protein] synthase, EC 2.3.1.41
   malonyl-[acp] + butyryl-[acp] => CO2 + 3-oxohexanoyl-[acp] + acyl-carrier protein  (cytosol)

39. 3-oxoacyl-[acyl-carrier-protein] synthase, EC 2.3.1.41
   hexadecanoyl-[acp] + malonyl-[acp] => CO2 + 3-oxostearoyl-[acp] + acyl-carrier protein  (cytosol)

40. Acyl-[acyl-carrier-protein] hydrolase, EC 3.1.2.14
   H2O + hexadecanoyl-[acp] => palmitic acid + acyl-carrier protein  (cytosol)